RA7 (SystemsBioinformatics/pub-data): NAD salvage pathway II
Organism: Pseudomonas putida KT2440
3 reactions and 3 genes.

reaction | equation | compartment | EC | gene rule | PMID
NMNAMIDOHYDRO-RXN: NMN amidohydrolase | beta-nicotinamide D-ribonucleotide + H2O → ammonium + beta-nicotinate D-ribonucleotide | system | 3.5.1.42 | PP_1628 | -
NICONUCADENYLYLTRAN-RXN: nicotinamide mononucleotide adenylyltransferase;nicotinate nucleotide adenylyltransferase;nicotinate mononucleotide adenylyltransferase;nicotinate-mononucleotide adenylyltransferase | ATP + beta-nicotinate D-ribonucleotide + H+ → nicotinate adenine dinucleotide + diphosphate | system | 2.7.7.18 | PP_4810 | -
NAD-SYNTH-GLN-RXN: NAD+ synthetase, glutamine dependent;glutamine-dependent NAD synthase;glutamine-dependent NAD(+) synthetase;NAD synthetase (glutamine dependent) | ATP + nicotinate adenine dinucleotide + L-glutamine + H2O → AMP + L-glutamate + NAD+ + diphosphate + H+ | system | 6.3.5.1 | PP_4869 | -